Steroid hormone biosynthesis in an organism or community that the file does not name
Subsystem of Automatically generated model for Zebrafish-Skin-dko - Zebrafish-Skin-dko (SimonLammmm/ad-pd-retinoid), a genome-scale metabolic model of an organism or community that the file does not name. It holds 17 reactions.
The model file names no subsystems; reactions are grouped by the subsystem or pathway that their identifiers have in BiGG, VMH, KEGG or MetaCyc, so a group may be only a fragment of its pathway.

- NAD+ + Estradiol c <=> NADH + H+ + Estrone c in the cytoplasm. Estradiol-17beta:NAD+ 17-oxidoreductase [endoplasmic reticulum membrane] (EC 1.1.1.62), no gene assigned. KEGG R02352.
- NADH + O2 + H+ + Estrone c => H2O + NAD+ + 2-Hydroxyestrone in the cytoplasm. [endoplasmic reticulum membrane] (EC 1.14.14.1), no gene assigned. KEGG R02354.
- NADPH + O2 + H+ + Estrone c <=> H2O + NADP+ + 2-Hydroxyestrone in the cytoplasm. [endoplasmic reticulum membrane] (EC 1.14.14.1), no gene assigned. KEGG R02355.
- NADPH + O2 + H+ + Estrone c => H2O + NADP+ + 16alpha-Hydroxyestrone in the cytoplasm. [endoplasmic reticulum membrane] (EC 1.14.14.1), no gene assigned. KEGG R02356.
- NAD+ + Estriol c <=> NADH + H+ + 16alpha-Hydroxyestrone in the cytoplasm. Estriol:NAD+ 17-oxidoreductase [endoplasmic reticulum membrane] (EC 1.1.1.62), no gene assigned. KEGG R04681.
- NAD+ + Estradiol c <=> NADH + H+ + Estrone c in the mitochondrial matrix. Estradiol-17beta:NAD+ 17-oxidoreductase [mitochondrial inner membrane] (EC 1.1.1.62), no gene assigned. KEGG R02352.
- NADP+ + Estradiol c <=> NADPH + H+ + Estrone c in the mitochondrial matrix. Estradiol-17beta:NADP+ 17-oxidoreductase [mitochondrial inner membrane] (EC 1.1.1.62), no gene assigned. KEGG R02353.
- NAD+ [cytoplasm] + Crtsl c [membrane] => NADH [cytoplasm] + H+ [cytoplasm] + Cortsn r [membrane]. Cortisol:NAD+ 11-oxidoreductase [endoplasmic reticulum membrane] (EC 1.1.1.146), no gene assigned. KEGG R02834.
- NADP+ [cytoplasm] + Crtsl c [membrane] <=> NADPH [cytoplasm] + H+ [cytoplasm] + Cortsn r [membrane]. Cortisol:NADP+ 11-oxidoreductase [endoplasmic reticulum membrane] (EC 1.1.1.146), no gene assigned. KEGG R02836.
- NADH + O2 + H+ + Estradiol c => H2O + NAD+ + 2-OH-Estradiol in the cytoplasm. [endoplasmic reticulum membrane] (EC 1.14.14.1), no gene assigned. KEGG R03088.
- NADPH + O2 + H+ + Estradiol c <=> H2O + NADP+ + 2-OH-Estradiol in the cytoplasm. [endoplasmic reticulum membrane] (EC 1.14.14.1), no gene assigned. KEGG R03090.
- NADH + O2 + H+ + Estradiol c <=> H2O + NAD+ + 2-OH-Estradiol in the endoplasmic reticulum lumen. [endoplasmic reticulum membrane] (EC 1.14.14.1), no gene assigned. KEGG R03088.
- NADPH + O2 + H+ + Estradiol c <=> H2O + NADP+ + Estriol c in the cytoplasm. [endoplasmic reticulum membrane] (EC 1.14.14.1), no gene assigned. KEGG R03089.
- NADP+ + Estriol c => NADPH + H+ + 16alpha-Hydroxyestrone in the cytoplasm. Estriol:NADP+ 17-oxidoreductase [endoplasmic reticulum membrane] (EC 1.1.1.62), no gene assigned. KEGG R04682.
- NADPH + O2 + H+ + Estradiol c => H2O + NADP+ + 2-OH-Estradiol in the endoplasmic reticulum lumen. [endoplasmic reticulum membrane] (EC 1.14.14.1), no gene assigned. KEGG R03090.
- NAD+ + Estriol c <=> NADH + H+ + 16alpha-Hydroxyestrone in the mitochondrial matrix. Estriol:NAD+ 17-oxidoreductase [mitochondrial inner membrane] (EC 1.1.1.62), no gene assigned. KEGG R04681.
- NADP+ + Estriol c => NADPH + H+ + 16alpha-Hydroxyestrone in the mitochondrial matrix. Estriol:NADP+ 17-oxidoreductase [mitochondrial inner membrane] (EC 1.1.1.62), no gene assigned. KEGG R04682.